One subsystem of Path2Models BMID000000141836, a genome-scale metabolic model of Bacillus subtilis (strain 168): 3 reactions and 4 genes.
The model assigns no subsystems; reactions are grouped by the KEGG pathway of their KEGG reaction, so a group may be only a fragment of its pathway. Arrows are two-way because the pipeline did not curate directions.

1. chorismate hydroxymutase, EC 5.4.4.2, 5.4.99.6
   chorismate(2-) <-> isochorismate(2-)  (intracellular)
   Genes: menF [BSU30830] or dhbC [BSU31990]

2. Isochorismate pyruvate-hydrolase, EC 3.3.2.1
   H2O + isochorismate(2-) <-> 2,3-dihydroxy-2,3-dihydrobenzoate + pyruvate  (intracellular)
   Genes: dhbB [BSU31970]

3. 2,3-dihydro-2,3-dihydroxybenzoate:NAD+ oxidoreductase, EC 1.3.1.28
   H(+) + NADH(2-) + 2,3-dihydroxybenzoate <-> 2,3-dihydroxy-2,3-dihydrobenzoate + NAD(+)  (intracellular)
   Genes: dhbA [BSU32000]

Genes: menF, dhbC, dhbA, dhbB

Subsystem: Biosynthesis of siderophore group nonribosomal peptides